E. coli iJR904 (bioasp/meneco-pp): Arginine and proline metabolism
Organism: an organism or community that the file does not name
34 reactions.
The model file names no subsystems; reactions are grouped by the subsystem or pathway that their identifiers have in BiGG, VMH, KEGG or MetaCyc, so a group may be only a fragment of its pathway.

1. 4-aminobutyrate transaminase, EC 2.6.1.19
   4-Aminobutanoate + 2-Oxoglutarate => glu-L + Succinic semialdehyde  (cytosol)

2. N-acetylglutamate synthase, EC 2.3.1.1
   Acetyl-CoA + glu-L => H+ + N-Acetyl-L-glutamate + CoA  (cytosol)

3. Acetylglutamate kinase, EC 2.7.2.8
   N-Acetyl-L-glutamate + ATP C10H12N5O13P3 => ADP C10H12N5O10P2 + N-Acetyl-L-glutamyl 5-phosphate  (cytosol)

4. N-acetyl-g-glutamyl-phosphate reductase, EC 1.2.1.38
   N-Acetyl-L-glutamate 5-semialdehyde + NADP+ + Phosphate <=> H+ + NADPH + N-Acetyl-L-glutamyl 5-phosphate  (cytosol)

5. Succinate-semialdehyde dehydrogenase (NAD), EC 1.2.1.16, 1.2.1.24
   H2O + NAD+ + Succinic semialdehyde => Succinate + 2 H+ + NADH  (cytosol)

6. Succinate-semialdehyde dehydrogenase (NADP), EC 1.2.1.16, 1.2.1.79
   H2O + NADP+ + Succinic semialdehyde => Succinate + 2 H+ + NADPH  (cytosol)

7. Acetylornithine deacetylase, EC 3.5.1.14, 3.5.1.16
   N2-Acetyl-L-ornithine + H2O => Acetate + Ornithine  (cytosol)

8. Ornithine carbamoyltransferase, EC 2.1.3.3
   Carbamoyl phosphate + Ornithine <=> H+ + citr-L + Phosphate  (cytosol)

9. Ornithine Decarboxylase, EC 4.1.1.17
   H+ + Ornithine => Putrescine + CO2  (cytosol)

10. Putrescine Transaminase, EC 2.6.1.29, 2.6.1.82
   2-Oxoglutarate + Putrescine => glu-L + 4-Aminobutanal  (cytosol)

11. Spermidine synthase, EC 2.5.1.16
   S-Adenosylmethioninamine + Putrescine => H+ + 5-Methylthioadenosine + Spermidine  (cytosol)

12. Methylthioadenosine nucleosidase, EC 3.2.2.16, 3.2.2.9
   5-Methylthioadenosine + H2O => Adenine + 5-Methylthio-D-ribose  (cytosol)

13. Glutathionylspermidine synthetase, EC 6.3.1.8, 6.3.1.9
   ATP C10H12N5O13P3 + Reduced glutathione + Spermidine => ADP C10H12N5O10P2 + H+ + Glutathionylspermidine + Phosphate  (cytosol)

14. Glutathionylspermidine amidase, EC 3.5.1.-, 3.5.1.78
   Glutathionylspermidine + H2O => Reduced glutathione + Spermidine  (cytosol)

15. Spermidine acetyltransferase, EC 2.3.1.57
   Acetyl-CoA + Spermidine => H+ + N1-Acetylspermidine + CoA  (cytosol)

16. Spermidine acetyltransferase (N8), EC 2.3.1.57, 2.6.1.29
   Acetyl-CoA + Spermidine => H+ + N8-Acetylspermidine + CoA  (cytosol)

17. Adenosylmethionine decarboxylase, EC 4.1.1.50
   S-Adenosyl-L-methionine + H+ => CO2 + S-Adenosylmethioninamine  (cytosol)

18. Aminopropylcadaverine synthase, EC 2.5.1, 2.5.1.16
   1,5-Diaminopentane + S-Adenosylmethioninamine => H+ + 5-Methylthioadenosine + N-3-aminopropyl-1,5-diaminopentane  (cytosol)

19. Aminopeptidase (pro-gly)
   H2O + L-Prolinylglycine => pro-L + Glycine  (cytosol)

20. Proline dehydrogenase, EC 1.5.-.-, 1.5.99.8
   FAD + pro-L => H+ + FADH2 + 1-Pyrroline-5-carboxylate  (cytosol)

21. 1-pyrroline-5-carboxylate dehydrogenase, EC 1.2.1.88, 1.5.1.12
   1-Pyrroline-5-carboxylate + 2 H2O + NAD+ => H+ + glu-L + NADH  (cytosol)

22. Pyrroline-5-carboxylate reductase, EC 1.5.1.2
   1-Pyrroline-5-carboxylate + 2 H+ + NADPH => pro-L + NADP+  (cytosol)

23. Arginine decarboxylase, EC 4.1.1.19
   arg-L + H+ => Agmatine + CO2  (periplasm)

24. Argininosuccinate lyase, EC 4.3.2.1
   N(omega)-(L-Arginino)succinate <=> arg-L + Fumarate  (cytosol)

25. Arginine decarboxylase, EC 4.1.1.19
   arg-L + H+ => CO2 + Agmatine  (cytosol)

26. Agmatinase, EC 3.5.3.11
   Agmatine + H2O => Urea CH4N2O + Putrescine  (cytosol)

27. Arginine succinyltransferase, EC 2.3.1.109
   arg-L + Succinyl-CoA => N2-Succinyl-L-arginine + H+ + CoA  (cytosol)

28. Succinylarginine dihydrolase, EC 3.5.3.23
   2 H+ + 2 H2O + N2-Succinyl-L-arginine => N2-Succinyl-L-ornithine + CO2 + 2 Ammonium  (cytosol)

29. Succinylornithine transaminase, EC 2.6.1.81
   2-Oxoglutarate + N2-Succinyl-L-ornithine => glu-L + N2-Succinyl-L-glutamate 5-semialdehyde  (cytosol)

30. Succinylglutamic semialdehyde dehydrogenase, EC 1.2.1.71
   H2O + NAD+ + N2-Succinyl-L-glutamate 5-semialdehyde => 2 H+ + N2-Succinyl-L-glutamate + NADH  (cytosol)

31. Succinylglutamate desuccinylase, EC 3.5.1.96
   H2O + N2-Succinyl-L-glutamate => Succinate + glu-L  (cytosol)

32. Glutamate-5-semialdehyde dehydrogenase, EC 1.2.1.41
   L-Glutamate 5-phosphate + H+ + NADPH => L-Glutamate 5-semialdehyde + NADP+ + Phosphate  (cytosol)

33. L-glutamate 5-semialdehyde dehydratase (spontaneous)
   L-Glutamate 5-semialdehyde => H+ + H2O + 1-Pyrroline-5-carboxylate  (cytosol)

34. N-acetylornithine deacetylase
   N-Acetyl-L-glutamate 5-semialdehyde + H2O => L-Glutamate 5-semialdehyde + Acetate  (cytosol)